Cardiolipin Biosynthesis CL(13:0/13:0/a-17:0/25:0) (SMP0665801)

Organism: Rattus norvegicus
Category: Metabolite Pathway / Metabolic
Propagated by homology from SMP0225300

Summary
Cardiolipin (CL) is an important component of the inner mitochondrial membrane where it constitutes about 20% of the total lipid composition. It is essential for the optimal function of numerous enzymes that are involved in mitochondrial energy metabolism (Wikipedia). Cardiolipin biosynthesis occurs mainly in the mitochondria, but there also exists an alternative synthesis route for CDP-diacylglycerol that takes place in the endoplasmic reticulum. This second route may supplement this pathway. All membrane-localized enzymes are coloured dark green in the image. First, dihydroxyacetone phosphate (or glycerone phosphate) from glycolysis is used by the cytosolic enzyme glycerol-3-phosphate dehydrogenase [NAD(+)] to synthesize sn-glycerol 3-phosphate. Second, the mitochondrial outer membrane enzyme glycerol-3-phosphate acyltransferase esterifies an acyl-group to the sn-1 position of sn-glycerol 3-phosphate to form 1-acyl-sn-glycerol 3-phosphate (lysophosphatidic acid or LPA). Third, the enzyme 1-acyl-sn-glycerol-3-phosphate acyltransferase converts LPA into phosphatidic acid (PA or 1,2-diacyl-sn-glycerol 3-phosphate) by esterifying an acyl-group to the sn-2 position of the glycerol backbone. PA is then transferred to the inner mitochondrial membrane to continue cardiolipin synthesis. Fourth, magnesium-dependent phosphatidate cytidylyltransferase catalyzes the conversion of PA into CDP-diacylglycerol. Fifth, CDP-diacylglycerol--glycerol-3-phosphate 3-phosphatidyltransferase synthesizes phosphatidylglycerophosphate (PGP). Sixth, phosphatidylglycerophosphatase and protein-tyrosine phosphatase dephosphorylates PGP to form phosphatidylglycerol (PG). Last, cardiolipin synthase catalyzes the synthesis of cardiolipin by transferring a phosphatidyl group from a second CDP-diacylglycerol to PG. It requires a divalent metal cation cofactor.

References
PMID 15057822, PMID 22673903, PMID 15489334, PMID 15632090